One subsystem of SRR9220429.asm1 (Gibbons-Lab/2021_microbiome_course_data), a genome-scale metabolic model of an organism or community that the file does not name: 6 reactions and 6 genes.
The model file names no subsystems; reactions are grouped by the subsystem or pathway that their identifiers have in BiGG, VMH, KEGG or MetaCyc, so a group may be only a fragment of its pathway.

- D-Galactose 6-phosphate <=> D-Tagatose 6-phosphate in the cytosol. Galactose-6-phosphate isomerase, encoded by k141_3207_6. MetaNetX MNXR99928.
- CTP + D-Tagatose 6-phosphate => CDP + H+ + D-Tagatose 1,6-biphosphate in the cytosol. CT6PT, encoded by k141_2008_69.
- D-Tagatose 6-phosphate + UTP => H+ + D-Tagatose 1,6-biphosphate + UDP in the cytosol. UT6PT, encoded by k141_2008_69.
- Beta D-Galactose => D-Galactose in the cytosol. Aldose 1-epimerase (galactose) (EC 5.1.3.3), encoded by k141_1542_2 or k141_427_3. Rhea 28675, 28676; MetaNetX MNXR99987.
- Alpha-D-Galactose 1-phosphate + H+ + UTP <=> Diphosphate + UDPgalactose in the cytosol. Galactose 1 phosphate uridylyltransferase (EC 2.7.7.10, 2.7.7.64), encoded by k141_2090_224. Rhea 14209, 14210; KEGG R00502; MetaNetX MNXR100014.
- H2O + Raffinose => D-Galactose + Sucrose in the cytosol. Raffinose galactohydrolase (EC 3.2.1.22), encoded by k141_3364_2. KEGG R01103, R06070; MetaNetX MNXR103419.

Subsystem: Galactose metabolism